# De Novo Triacylglycerol Biosynthesis TG(18:3(6Z,9Z,12Z)/22:4(7Z,10Z,13Z,16Z)/20:2(11Z,14Z)) (SMP0159605)

Organism: Bos taurus
Category: Metabolite Pathway / Metabolic
Propagated by homology from SMP0033367

## Summary
A triglyceride (TG, triacylglycerol, TAG, or triacylglyceride) is an ester derived from glycerol and three fatty acids. Triglycerides are the main constituents of body fat in humans and other animals, as well as vegetable fat. They are also present in the blood to enable the bidirectional transference of adipose fat and blood glucose from the liver, and are a major component of human skin oils. (Wikipedia) De novo biosynthesis of triglycerides is also known as the phosphatidic acid pathway, and it is mainly associated with the liver and adipose tissue. All membrane-localized enzymes are coloured dark green in the image. First, dihydroxyacetone phosphate (or glycerone phosphate) from glycolysis is used by the cytosolic enzyme glycerol-3-phosphate dehydrogenase [NAD(+)] to synthesize sn-glycerol 3-phosphate. Second, the mitochondrial outer membrane enzyme glycerol-3-phosphate acyltransferase esterifies an acyl-group to the sn-1 position of sn-glycerol 3-phosphate to form 1-acyl-sn-glycerol 3-phosphate (lysophosphatidic acid or LPA). The next three steps are localized to the endoplasmic reticulum membrane. The enzyme 1-acyl-sn-glycerol-3-phosphate acyltransferase converts LPA into phosphatidic acid (1,2-diacyl-sn-glycerol 3-phosphate) by esterifying an acyl-group to the sn-2 position of the glycerol backbone. Next, magnesium-dependent phosphatidate phosphatase catalyzes the conversion of phosphatidic acid into diacylglycerol. Last, the enzyme diacylglycerol O-acyltransferase synthesizes triacylglycerol from diacylglycerol and a fatty acyl-CoA.

## Reactions among these elements
1. Dihydroxyacetone phosphate + NADH => Glycerol 3-phosphate + NAD; catalysed by Glycerol-3-phosphate dehydrogenase [NAD(+)], cytoplasmic (GPD1)
2. γ-Linolenoyl-CoA + Glycerol 3-phosphate => Coenzyme A + LysoPA(18:3(6Z,9Z,12Z)/0:0); catalysed by Glycerol-3-phosphate acyltransferase (GNPAT)
3. LysoPA(18:3(6Z,9Z,12Z)/0:0) + Adrenoyl-CoA => Coenzyme A + PA(18:3(6Z,9Z,12Z)/22:4(7Z,10Z,13Z,16Z)); catalysed by 1-Acyl-sn-glycerol-3-phosphate acyltransferase (AGPAT1)
4. PA(18:3(6Z,9Z,12Z)/22:4(7Z,10Z,13Z,16Z)) + Water => DG(18:3(6Z,9Z,12Z)/22:4(7Z,10Z,13Z,16Z)/0:0) + Phosphate; catalysed by Phosphatidate phosphatase
5. DG(18:3(6Z,9Z,12Z)/22:4(7Z,10Z,13Z,16Z)/0:0) + Eicosadienoyl-CoA => TG(18:3(6Z,9Z,12Z)/22:4(7Z,10Z,13Z,16Z)/20:2(11Z,14Z)) + Coenzyme A; catalysed by Diacylglycerol O-acyltransferase

## Proteins
Glycerol-3-phosphate dehydrogenase [NAD(+)], cytoplasmic (GPD1, Q5EA88)

## Metabolites
Adrenoyl-CoA; Coenzyme A; DG(18:3(6Z,9Z,12Z)/22:4(7Z,10Z,13Z,16Z)/0:0); Dihydroxyacetone phosphate; Eicosadienoyl-CoA; Glycerol 3-phosphate; Hydrogen Ion; LysoPA(18:3(6Z,9Z,12Z)/0:0); NAD; NADH; PA(18:3(6Z,9Z,12Z)/22:4(7Z,10Z,13Z,16Z)); Phosphate; TG(18:3(6Z,9Z,12Z)/22:4(7Z,10Z,13Z,16Z)/20:2(11Z,14Z)); Water; γ-Linolenoyl-CoA

## References
PMID 16305752, PMID 16276094, PMID 11860120, PMID 19393038, PMID 11827942, PMID 12077321